P1_C10 (Mvgnu/glyclact): Transport, Inner Membrane (part 3 of 3)
Organism: an organism or community that the file does not name
391 reactions and 341 genes.
The model file names no subsystems; reactions are grouped by the subsystem or pathway that their identifiers have in BiGG, VMH, KEGG or MetaCyc, so a group may be only a fragment of its pathway.

259. Phosphatidylglycerophosphate transport via ABC system (n-C14:0, periplasm)
   ATP [cytosol] + H2O [cytosol] + Phosphatidylglycerophosphate (ditetradecanoyl, n-C14:0) [cytosol] => ADP [cytosol] + H+ [cytosol] + Phosphatidylglycerophosphate (ditetradecanoyl, n-C14:0) [periplasm] + Phosphate [cytosol]
   Genes: NLLLEJLF_01121 or NLLLEJLF_01701

260. Phosphatidylglycerophosphate transport via ABC system (n-C14:1, periplasm)
   ATP [cytosol] + H2O [cytosol] + Phosphatidylglycerophosphate (ditetradec-7-enoyl, n-C14:1) [cytosol] => ADP [cytosol] + H+ [cytosol] + Phosphatidylglycerophosphate (ditetradec-7-enoyl, n-C14:1) [periplasm] + Phosphate [cytosol]
   Genes: NLLLEJLF_01121 or NLLLEJLF_01701

261. Phosphatidylglycerophosphate transport via ABC system (n-C16:0, periplasm)
   ATP [cytosol] + H2O [cytosol] + Phosphatidylglycerophosphate (dihexadecanoyl, n-C16:0) [cytosol] => ADP [cytosol] + H+ [cytosol] + Phosphatidylglycerophosphate (dihexadecanoyl, n-C16:0) [periplasm] + Phosphate [cytosol]
   Genes: NLLLEJLF_01121 or NLLLEJLF_01701

262. Phosphatidylglycerophosphate transport via ABC system (n-C16:1, periplasm)
   ATP [cytosol] + H2O [cytosol] + Phosphatidylglycerophosphate (dihexadec-9-enoyl, n-C16:1) [cytosol] => ADP [cytosol] + H+ [cytosol] + Phosphatidylglycerophosphate (dihexadec-9-enoyl, n-C16:1) [periplasm] + Phosphate [cytosol]
   Genes: NLLLEJLF_01121 or NLLLEJLF_01701

263. Phosphatidylglycerophosphate transport via ABC system (n-C18:0, periplasm)
   ATP [cytosol] + H2O [cytosol] + Phosphatidylglycerophosphate (dioctadecanoyl, n-C18:0) [cytosol] => ADP [cytosol] + H+ [cytosol] + Phosphatidylglycerophosphate (dioctadecanoyl, n-C18:0) [periplasm] + Phosphate [cytosol]
   Genes: NLLLEJLF_01121 or NLLLEJLF_01701

264. Phosphatidylglycerophosphate transport via ABC system (n-C18:1, periplasm)
   ATP [cytosol] + H2O [cytosol] + Phosphatidylglycerophosphate (dioctadec-11-enoyl, n-C18:1) [cytosol] => ADP [cytosol] + H+ [cytosol] + Phosphatidylglycerophosphate (dioctadec-11-enoyl, n-C18:1) [periplasm] + Phosphate [cytosol]
   Genes: NLLLEJLF_01121 or NLLLEJLF_01701

265. Pantothenate sodium symporter (periplasm)
   Sodium [periplasm] + (R)-Pantothenate [periplasm] => Sodium [cytosol] + (R)-Pantothenate [cytosol]
   Genes: NLLLEJLF_03213

266. Propanal transport via channel (periplasm)
   Propanal [cytosol] <=> Propanal [periplasm]

267. Na+/Propionate symporter (periplasm)
   Sodium [periplasm] + Propionate (n-C3:0) [periplasm] => Sodium [cytosol] + Propionate (n-C3:0) [cytosol]
   Genes: NLLLEJLF_01219

268. Propanol transport in via proton symport (periplasm)
   H+ [periplasm] + 1-Propanol [periplasm] => H+ [cytosol] + 1-Propanol [cytosol]

269. 3-phenylpropionate transport via proton symport, reversible (periplasm)
   H+ [periplasm] + Phenylpropanoate [periplasm] => H+ [cytosol] + Phenylpropanoate [cytosol]
   Genes: NLLLEJLF_03789

270. L-Prolinylglycine (Pro-Gly) transport via ABC system (periplasm)
   ATP [cytosol] + H2O [cytosol] + L-Prolinylglycine [periplasm] => ADP [cytosol] + H+ [cytosol] + Phosphate [cytosol] + L-Prolinylglycine [cytosol]
   Genes: (NLLLEJLF_00491 and NLLLEJLF_00493 and NLLLEJLF_00494) or (NLLLEJLF_00491 and NLLLEJLF_00493 and NLLLEJLF_00494 and NLLLEJLF_01705) or (NLLLEJLF_00491 and NLLLEJLF_02650 and NLLLEJLF_02651 and NLLLEJLF_02653) or (NLLLEJLF_02649 and NLLLEJLF_02650 and NLLLEJLF_02651 and NLLLEJLF_02652 and NLLLEJLF_02653)

271. L-proline transport via ABC system (periplasm)
   ATP [cytosol] + H2O [cytosol] + L-Proline [periplasm] => ADP [cytosol] + H+ [cytosol] + Phosphate [cytosol] + L-Proline [cytosol]
   Genes: NLLLEJLF_04189 or (NLLLEJLF_04187 and NLLLEJLF_04188 and NLLLEJLF_04189) or (NLLLEJLF_03199 and NLLLEJLF_03200 and NLLLEJLF_03201 and NLLLEJLF_03202)

272. L-proline reversible transport via proton symport (periplasm)
   H+ [periplasm] + L-Proline [periplasm] => H+ [cytosol] + L-Proline [cytosol]
   Genes: NLLLEJLF_01761 or NLLLEJLF_02184 or NLLLEJLF_04162 or NLLLEJLF_04454

273. Na+/Proline-L symporter (periplasm)
   Sodium [periplasm] + L-Proline [periplasm] => Sodium [cytosol] + L-Proline [cytosol]
   Genes: NLLLEJLF_01219

274. Pseudouridine transport via permease
   Pseudouridine [periplasm] => Pseudouridine [cytosol]
   Genes: NLLLEJLF_02983

275. Putrescine transport via ABC system (periplasm), EC 3.6.3.31
   ATP [cytosol] + H2O [cytosol] + Putrescine [periplasm] => ADP [cytosol] + H+ [cytosol] + Phosphate [cytosol] + Putrescine [cytosol]
   Genes: NLLLEJLF_01078 or NLLLEJLF_01450 or (NLLLEJLF_00599 and NLLLEJLF_00600) or (NLLLEJLF_00599 and NLLLEJLF_00600 and NLLLEJLF_00602) or (NLLLEJLF_00599 and NLLLEJLF_00601 and NLLLEJLF_00602) or (NLLLEJLF_00599 and NLLLEJLF_00600 and NLLLEJLF_00601 and NLLLEJLF_00602) or (NLLLEJLF_01077 and NLLLEJLF_01078 and NLLLEJLF_01079 and NLLLEJLF_01080) or (NLLLEJLF_01334 and NLLLEJLF_01335 and NLLLEJLF_01346 and NLLLEJLF_01347)

276. Putrescine/ornithine antiporter (periplasm)
   Ornithine [cytosol] + Putrescine [periplasm] <=> Ornithine [periplasm] + Putrescine [cytosol]
   Genes: NLLLEJLF_00835

277. Arginine/ornithine antiporter (periplasm)
   L-Arginine [periplasm] + Ornithine [cytosol] <=> L-Arginine [cytosol] + Ornithine [periplasm]
   Genes: NLLLEJLF_00733

278. Arginine/agmatine antiport (periplasm)
   Agmatine [cytosol] + L-Arginine [periplasm] <=> Agmatine [periplasm] + L-Arginine [cytosol]
   Genes: NLLLEJLF_04168

279. L-arginine transport out via proton antiport (cytoplasm to periplasm)
   L-Arginine [cytosol] + H+ [periplasm] => L-Arginine [periplasm] + H+ [cytosol]
   Genes: NLLLEJLF_03677

280. L-arginine transport via ABC system (periplasm), EC 3.6.3.21
   L-Arginine [periplasm] + ATP [cytosol] + H2O [cytosol] => ADP [cytosol] + L-Arginine [cytosol] + H+ [cytosol] + Phosphate [cytosol]
   Genes: NLLLEJLF_00627 or (NLLLEJLF_03122 and NLLLEJLF_03123 and NLLLEJLF_03124 and NLLLEJLF_03126) or (NLLLEJLF_03199 and NLLLEJLF_03200 and NLLLEJLF_03201 and NLLLEJLF_03202) or (NLLLEJLF_02916 and NLLLEJLF_02917 and NLLLEJLF_02918 and NLLLEJLF_02919 and NLLLEJLF_02920)

281. Ornithine transport via ABC system (periplasm), EC 3.6.3.21
   ATP [cytosol] + H2O [cytosol] + Ornithine [periplasm] => ADP [cytosol] + H+ [cytosol] + Ornithine [cytosol] + Phosphate [cytosol]
   Genes: NLLLEJLF_00627 or (NLLLEJLF_03122 and NLLLEJLF_03123 and NLLLEJLF_03124 and NLLLEJLF_03126)

282. Putrescine transport in via proton symport
   H+ [periplasm] + Putrescine [periplasm] => H+ [cytosol] + Putrescine [cytosol]
   Genes: NLLLEJLF_00018 or NLLLEJLF_00835 or NLLLEJLF_01836 or NLLLEJLF_04299 or NLLLEJLF_04495

283. Pyridoxamine import
   Pyridoxamine [periplasm] => Pyridoxamine [cytosol]

284. Pyridoxine import
   Pyridoxine [periplasm] => Pyridoxine [cytosol]

285. Pyridoxal import
   Pyridoxal [periplasm] => Pyridoxal [cytosol]

286. Pyruvate transport via sodium symport
   Sodium [periplasm] + Pyruvate [periplasm] => Sodium [cytosol] + Pyruvate [cytosol]

287. P methyltoluene passive diffusion
   P-methyltoluene [periplasm] => P-methyltoluene [cytosol]

288. Quinate transport (periplasm)
   Quinate [periplasm] <=> Quinate [cytosol]

289. R 3 Hydroxy acid transport diffusion C101   periplasm
   3 Hydroxy 4Z decenic acid [periplasm] <=> 3 Hydroxy 4Z decenic acid [cytosol]

290. D-ribose transport via ABC system (periplasm), EC 3.6.3.17
   ATP [cytosol] + H2O [cytosol] + D-Ribose [periplasm] => ADP [cytosol] + H+ [cytosol] + Phosphate [cytosol] + D-Ribose [cytosol]
   Genes: NLLLEJLF_03560 or (NLLLEJLF_02384 and NLLLEJLF_02385) or (NLLLEJLF_03795 and NLLLEJLF_04665) or (NLLLEJLF_01562 and NLLLEJLF_03794 and NLLLEJLF_04140) or (NLLLEJLF_02383 and NLLLEJLF_02384 and NLLLEJLF_02386) or (NLLLEJLF_02383 and NLLLEJLF_02384 and NLLLEJLF_02385 and NLLLEJLF_02386) or (NLLLEJLF_04833 and NLLLEJLF_04834 and NLLLEJLF_04835 and NLLLEJLF_04836)

291. L-rhamnose transport via proton symport (periplasm)
   H+ [periplasm] + L-Rhamnose [periplasm] => H+ [cytosol] + L-Rhamnose [cytosol]
   Genes: NLLLEJLF_03984

292. Salmochelin S4 transport via ABC system periplasm
   ATP [cytosol] + H2O [cytosol] + Salmochelin-S4 [cytosol] => ADP [cytosol] + H+ [cytosol] + Phosphate [cytosol] + Salmochelin-S4 [periplasm]
   Genes: NLLLEJLF_04260

293. Shikimate transport in via proton symport (periplasm)
   H+ [periplasm] + Shikimate [periplasm] => H+ [cytosol] + Shikimate [cytosol]
   Genes: NLLLEJLF_00703 or NLLLEJLF_01300

294. Sulfite transport via ABC system (periplasm)
   ATP [cytosol] + H2O [cytosol] + Sulfite [periplasm] => ADP [cytosol] + H+ [cytosol] + Phosphate [cytosol] + Sulfite [cytosol]
   Genes: NLLLEJLF_01796

295. Sulfate transport via sodium symport
   Sodium [periplasm] + Sulfate [periplasm] => Sodium [cytosol] + Sulfate [cytosol]
   Genes: NLLLEJLF_03108

296. Sulfoacetate transport via ABC system (periplasm)
   ATP [cytosol] + H2O [cytosol] + Sulfoacetate [periplasm] => ADP [cytosol] + H+ [cytosol] + Phosphate [cytosol] + Sulfoacetate [cytosol]
   Genes: NLLLEJLF_01144 or (NLLLEJLF_01141 and NLLLEJLF_01144) or (NLLLEJLF_01142 and NLLLEJLF_01144) or (NLLLEJLF_01141 and NLLLEJLF_01142 and NLLLEJLF_01144)

297. D-tartrate transport via proton symport (3 H) (periplasm)
   3 H+ [periplasm] + D-tartrate [periplasm] => 3 H+ [cytosol] + D-tartrate [cytosol]
   Genes: NLLLEJLF_04177

298. Taurine transport via ABC system (periplasm), EC 3.6.3.36
   ATP [cytosol] + H2O [cytosol] + Taurine [periplasm] => ADP [cytosol] + H+ [cytosol] + Phosphate [cytosol] + Taurine [cytosol]
   Genes: NLLLEJLF_01792 and NLLLEJLF_01793 and NLLLEJLF_01794

299. Thiocyanate transport via diffusion  periplasm to periplasm
   Thiocyanate [periplasm] <=> Thiocyanate [cytosol]
   Genes: none (spontaneous)

300. Thymidine transport in via proton symport (periplasm)
   H+ [periplasm] + Thymidine [periplasm] => H+ [cytosol] + Thymidine [cytosol]
   Genes: NLLLEJLF_03190 or NLLLEJLF_03719

301. Thiamine transport via ABC system (periplasm)
   ATP [cytosol] + H2O [cytosol] + Thiamin [periplasm] => ADP [cytosol] + H+ [cytosol] + Phosphate [cytosol] + Thiamin [cytosol]
   Genes: (NLLLEJLF_02123 and NLLLEJLF_02124) or (NLLLEJLF_02123 and NLLLEJLF_02124 and NLLLEJLF_02125)

302. Thymine transport out via proton antiport (periplasm)
   H+ [periplasm] + Thymine [cytosol] => H+ [cytosol] + Thymine [periplasm]

303. Trinitrotoluene transport via diffusion  periplasm to cytosol  irreversible
   2 4 6 Trinitrotoluene [periplasm] => 2 4 6 Trinitrotoluene [cytosol]

304. Tetracycline transport
   H+ [periplasm] + Tetracycline [periplasm] => H+ [cytosol] + Tetracycline [cytosol]

305. Uric acid transporter
   H+ [periplasm] + Urate [periplasm] => H+ [cytosol] + Urate [cytosol]

306. Urea transport via facilitate diffusion (periplasm)
   Urea [periplasm] <=> Urea [cytosol]
   Genes: NLLLEJLF_03961

307. Uridine transport in via proton symport (periplasm)
   H+ [periplasm] + Uridine [periplasm] => H+ [cytosol] + Uridine [cytosol]
   Genes: NLLLEJLF_03190 or NLLLEJLF_03719

308. Vanillateproton symport transport
   H+ [periplasm] + Vanillate [periplasm] => H+ [cytosol] + Vanillate [cytosol]
   Genes: NLLLEJLF_04186

309. Vanillinproton symport transport
   H+ [periplasm] + Vanillin [periplasm] => H+ [cytosol] + Vanillin [cytosol]
   Genes: NLLLEJLF_04186

310. Xanthine transport in via proton symport (periplasm)
   H+ [periplasm] + Xanthine [periplasm] => H+ [cytosol] + Xanthine [cytosol]
   Genes: NLLLEJLF_02753

311. Xanthine reversible transport (periplasm)
   Xanthine [periplasm] <=> Xanthine [cytosol]

312. Xanthosine transport via proton symport (periplasm)
   H+ [periplasm] + Xanthosine [periplasm] => H+ [cytosol] + Xanthosine [cytosol]
   Genes: NLLLEJLF_01583

313. L-xylulose transport in via proton symport (periplasm)
   H+ [periplasm] + L-Xylulose [periplasm] => H+ [cytosol] + L-Xylulose [cytosol]

314. D-xylose transport via ABC system (periplasm)
   ATP [cytosol] + H2O [cytosol] + D-Xylose [periplasm] => ADP [cytosol] + H+ [cytosol] + Phosphate [cytosol] + D-Xylose [cytosol]
   Genes: NLLLEJLF_01564

315. D-xylose transport in via proton symport (periplasm)
   H+ [periplasm] + D-Xylose [periplasm] => H+ [cytosol] + D-Xylose [cytosol]
   Genes: NLLLEJLF_03787 or NLLLEJLF_04073

316. 4-hydroxybenzoate transport out via antiporter
   4-Hydroxybenzoate [cytosol] + H+ [periplasm] => 4-Hydroxybenzoate [periplasm] + H+ [cytosol]
   Genes: NLLLEJLF_03230 and NLLLEJLF_03231

317. UHBZ1t LPAREN pp RPAREN
   4-Hydroxybenzoate [periplasm] + H+ [periplasm] => 4-Hydroxybenzoate [cytosol] + H+ [cytosol]
   Genes: NLLLEJLF_02705

318. Autoinducer-2 ABC transporter
   ATP [cytosol] + H2O [cytosol] + (2R,4S)-2-methyl-2,3,3,4-tetrahydroxytetrahydrofuran [periplasm] => ADP [cytosol] + H+ [cytosol] + (2R,4S)-2-methyl-2,3,3,4-tetrahydroxytetrahydrofuran [cytosol] + Phosphate [cytosol]
   Genes: NLLLEJLF_00382 and NLLLEJLF_00383 and NLLLEJLF_00384 and NLLLEJLF_00385

319. Quorum signal AI-2 exporter
   (2R,4S)-2-methyl-2,3,3,4-tetrahydroxytetrahydrofuran [cytosol] => (2R,4S)-2-methyl-2,3,3,4-tetrahydroxytetrahydrofuran [periplasm]
   Genes: NLLLEJLF_00729

320. L-alanine transport via ABC system (periplasm)
   L-Alanine [periplasm] + ATP [cytosol] + H2O [cytosol] => ADP [cytosol] + L-Alanine [cytosol] + H+ [cytosol] + Phosphate [cytosol]
   Genes: (NLLLEJLF_02573 and NLLLEJLF_02574 and NLLLEJLF_02575 and NLLLEJLF_02579) or (NLLLEJLF_02573 and NLLLEJLF_02574 and NLLLEJLF_02575 and NLLLEJLF_02576 and NLLLEJLF_02579)

321. L-alanine export via facilited diffusion
   L-Alanine [cytosol] => L-Alanine [periplasm]
   Genes: NLLLEJLF_04197

322. L-alanine transport in via proton symport (periplasm)
   L-Alanine [periplasm] + H+ [periplasm] => L-Alanine [cytosol] + H+ [cytosol]
   Genes: NLLLEJLF_02413 or NLLLEJLF_04551

323. L-alanine transport in via sodium symport (periplasm)
   L-Alanine [periplasm] + Sodium [periplasm] => L-Alanine [cytosol] + Sodium [cytosol]
   Genes: NLLLEJLF_02187

324. L-arabinose transport via ABC system (periplasm), EC 3.6.3.17
   L-Arabinose [periplasm] + ATP [cytosol] + H2O [cytosol] => ADP [cytosol] + L-Arabinose [cytosol] + H+ [cytosol] + Phosphate [cytosol]
   Genes: (NLLLEJLF_00153 and NLLLEJLF_00154 and NLLLEJLF_00155) or (NLLLEJLF_00153 and NLLLEJLF_00155 and NLLLEJLF_01564)

325. L-arabinose transport via proton antiport (periplasm)
   L-Arabinose [cytosol] + H+ [periplasm] => L-Arabinose [periplasm] + H+ [cytosol]
   Genes: NLLLEJLF_00683 or NLLLEJLF_00783

326. Lysine/Cadaverine antiporter (periplasm)
   1,5-Diaminopentane [cytosol] + H+ [periplasm] + L-Lysine [periplasm] => 1,5-Diaminopentane [periplasm] + H+ [cytosol] + L-Lysine [cytosol]

327. L-lysine transport out via proton antiport (cytoplasm to periplasm)
   H+ [periplasm] + L-Lysine [cytosol] => H+ [cytosol] + L-Lysine [periplasm]
   Genes: NLLLEJLF_02904 or NLLLEJLF_03677

328. L-lysine transport via ABC system (periplasm), EC 3.6.3.21
   ATP [cytosol] + H2O [cytosol] + L-Lysine [periplasm] => ADP [cytosol] + H+ [cytosol] + L-Lysine [cytosol] + Phosphate [cytosol]
   Genes: NLLLEJLF_00627 or (NLLLEJLF_03122 and NLLLEJLF_03123 and NLLLEJLF_03124 and NLLLEJLF_03126)

329. L-lysine transport in via proton symport (periplasm)
   H+ [periplasm] + L-Lysine [periplasm] => H+ [cytosol] + L-Lysine [cytosol]
   Genes: NLLLEJLF_02978

330. Choline transport via ABC system (periplasm)
   ATP [cytosol] + Choline [periplasm] + H2O [cytosol] => ADP [cytosol] + Choline [cytosol] + H+ [cytosol] + Phosphate [cytosol]
   Genes: NLLLEJLF_02947 or (NLLLEJLF_02944 and NLLLEJLF_02945 and NLLLEJLF_02946) or (NLLLEJLF_02944 and NLLLEJLF_02945 and NLLLEJLF_02946 and NLLLEJLF_02947)

331. Choline transport via proton antiport (periplasm)
   Choline [cytosol] + H+ [periplasm] => Choline [periplasm] + H+ [cytosol]
   Genes: NLLLEJLF_04800

332. Choline transport via proton symport (periplasm)
   Choline [periplasm] + H+ [periplasm] => Choline [cytosol] + H+ [cytosol]
   Genes: NLLLEJLF_00291

333. D-carnitine transport via ABC system (periplasm)
   ATP [cytosol] + D-Carnitine [periplasm] + H2O [cytosol] => ADP [cytosol] + D-Carnitine [cytosol] + H+ [cytosol] + Phosphate [cytosol]
   Genes: NLLLEJLF_04189 or (NLLLEJLF_04187 and NLLLEJLF_04188 and NLLLEJLF_04189)

334. L-carnitine/D-carnitine antiporter (periplasm)
   D-Carnitine [cytosol] + L-Carnitine [periplasm] => D-Carnitine [periplasm] + L-Carnitine [cytosol]
   Genes: NLLLEJLF_02152

335. D-carnitine outward transport (H+ antiport)
   D-Carnitine [periplasm] + H+ [periplasm] => D-Carnitine [cytosol] + H+ [cytosol]
   Genes: NLLLEJLF_02184 or NLLLEJLF_04162

336. L-cysteine export via ABC system (cytoplasm to periplasm), EC 3.6.3.21
   ATP [cytosol] + L-Cysteine [cytosol] + H2O [cytosol] => ADP [cytosol] + L-Cysteine [periplasm] + H+ [cytosol] + Phosphate [cytosol]
   Genes: NLLLEJLF_01089 or (NLLLEJLF_01089 and NLLLEJLF_01090)

337. L-cysteine uptake via ABC system (periplasm), EC 3.6.3.21
   ATP [cytosol] + L-Cysteine [periplasm] + H2O [cytosol] => ADP [cytosol] + L-Cysteine [cytosol] + H+ [cytosol] + Phosphate [cytosol]
   Genes: (NLLLEJLF_00119 and NLLLEJLF_00121 and NLLLEJLF_00122) or (NLLLEJLF_00626 and NLLLEJLF_00627 and NLLLEJLF_04493)

338. L-cysteine export via facilitated transport
   L-Cysteine [cytosol] => L-Cysteine [periplasm]
   Genes: NLLLEJLF_00588 or NLLLEJLF_00688 or NLLLEJLF_02416

339. D-arabinose transport via ABC system (periplasm)
   D Arabinose [periplasm] + ATP [cytosol] + H2O [cytosol] => ADP [cytosol] + D Arabinose [cytosol] + H+ [cytosol] + Phosphate [cytosol]
   Genes: NLLLEJLF_00153 and NLLLEJLF_00154 and NLLLEJLF_00155

340. D-arabinose transport via proton antiport (periplasm)
   D Arabinose [cytosol] + H+ [periplasm] => D Arabinose [periplasm] + H+ [cytosol]
   Genes: NLLLEJLF_00683

341. Formate transport via proton symport (uptake only, periplasm)
   Formate [periplasm] + H+ [periplasm] => Formate [cytosol] + H+ [cytosol]
   Genes: NLLLEJLF_01111

342. Formate transport via diffusion (cytoplasm to periplasm)
   Formate [cytosol] => Formate [periplasm]
   Genes: NLLLEJLF_01111

343. Oxalate:Formate antiporter (periplasm)
   Formate [cytosol] + Oxalate [periplasm] <=> Formate [periplasm] + Oxalate [cytosol]
   Genes: NLLLEJLF_02657

344. Glycine betaine transport via ABC system (periplasm)
   ATP [cytosol] + Glycine betaine [periplasm] + H2O [cytosol] => ADP [cytosol] + Glycine betaine [cytosol] + H+ [cytosol] + Phosphate [cytosol]
   Genes: NLLLEJLF_02947 or (NLLLEJLF_02944 and NLLLEJLF_02945 and NLLLEJLF_02946) or (NLLLEJLF_04187 and NLLLEJLF_04188 and NLLLEJLF_04189) or (NLLLEJLF_02944 and NLLLEJLF_02945 and NLLLEJLF_02946 and NLLLEJLF_02947)

345. Glycine betaine transport via proton antiport (periplasm)
   Glycine betaine [cytosol] + H+ [periplasm] => Glycine betaine [periplasm] + H+ [cytosol]
   Genes: NLLLEJLF_04800

346. Glycine betaine transport via proton symport (periplasm)
   Glycine betaine [periplasm] + H+ [periplasm] => Glycine betaine [cytosol] + H+ [cytosol]
   Genes: NLLLEJLF_00291 or NLLLEJLF_04162 or NLLLEJLF_04454

347. Glycine transport in via proton symport (periplasm)
   Glycine [periplasm] + H+ [periplasm] => Glycine [cytosol] + H+ [cytosol]
   Genes: NLLLEJLF_00291 or NLLLEJLF_02413 or NLLLEJLF_04551

348. Glycine transport via facillitated diffusion
   Glycine [cytosol] <=> Glycine [periplasm]
   Genes: NLLLEJLF_03961

349. Glycine transport in via sodium symport (periplasm)
   Glycine [periplasm] + Sodium [periplasm] => Glycine [cytosol] + Sodium [cytosol]
   Genes: NLLLEJLF_02187

350. Guanosine transport in via proton symport (periplasm)
   Guanosine [periplasm] + H+ [periplasm] => Guanosine [cytosol] + H+ [cytosol]
   Genes: NLLLEJLF_03719

351. Guanosine transport out via proton antiport (periplasm)
   Guanosine [cytosol] + H+ [periplasm] => Guanosine [periplasm] + H+ [cytosol]
   Genes: NLLLEJLF_02802

352. Glutathione export via ABC system (cytoplasm to periplasm)
   ATP [cytosol] + Reduced glutathione [cytosol] + H2O [cytosol] => ADP [cytosol] + Reduced glutathione [periplasm] + H+ [cytosol] + Phosphate [cytosol]
   Genes: NLLLEJLF_01089 or NLLLEJLF_01700 or (NLLLEJLF_01089 and NLLLEJLF_01090)

353. Reduced glutathione via ABC system (periplasm)
   ATP [cytosol] + Reduced glutathione [periplasm] + H2O [cytosol] => ADP [cytosol] + Reduced glutathione [cytosol] + H+ [cytosol] + Phosphate [cytosol]
   Genes: (NLLLEJLF_00491 and NLLLEJLF_01009 and NLLLEJLF_01010) or (NLLLEJLF_01008 and NLLLEJLF_01009 and NLLLEJLF_01010 and NLLLEJLF_01011)

354. L-isoleucine transport via ABC system (periplasm)
   ATP [cytosol] + H2O [cytosol] + L-Isoleucine [periplasm] => ADP [cytosol] + H+ [cytosol] + L-Isoleucine [cytosol] + Phosphate [cytosol]
   Genes: NLLLEJLF_02576 or (NLLLEJLF_02573 and NLLLEJLF_02574 and NLLLEJLF_02575 and NLLLEJLF_02579) or (NLLLEJLF_03199 and NLLLEJLF_03200 and NLLLEJLF_03201 and NLLLEJLF_03202) or (NLLLEJLF_02573 and NLLLEJLF_02574 and NLLLEJLF_02575 and NLLLEJLF_02576 and NLLLEJLF_02579)

355. L-isoleucine transport out via proton antiport (periplasm)
   H+ [periplasm] + L-Isoleucine [cytosol] => H+ [cytosol] + L-Isoleucine [periplasm]
   Genes: NLLLEJLF_04789

356. L-isoleucine reversible transport via proton symport (periplasm)
   H+ [periplasm] + L-Isoleucine [periplasm] => H+ [cytosol] + L-Isoleucine [cytosol]
   Genes: NLLLEJLF_00333 or NLLLEJLF_01762

357. Inosine transport in via proton symport (periplasm)
   H+ [periplasm] + Inosine [periplasm] => H+ [cytosol] + Inosine [cytosol]
   Genes: NLLLEJLF_01583 or NLLLEJLF_03190 or NLLLEJLF_03719

358. Inosine transport out via proton antiport (perisplasm)
   H+ [periplasm] + Inosine [cytosol] => H+ [cytosol] + Inosine [periplasm]
   Genes: NLLLEJLF_02802

359. Lactose transport via proton aniport (periplasm)
   H+ [periplasm] + Lactose [cytosol] => H+ [cytosol] + Lactose [periplasm]
   Genes: NLLLEJLF_00683 or NLLLEJLF_00783 or NLLLEJLF_02118 or NLLLEJLF_02993

360. Lactose transport via proton symport (periplasm)
   H+ [periplasm] + Lactose [periplasm] => H+ [cytosol] + Lactose [cytosol]
   Genes: NLLLEJLF_01813 or NLLLEJLF_01865

361. L-leucine transport via ABC system (periplasm)
   ATP [cytosol] + H2O [cytosol] + L-Leucine [periplasm] => ADP [cytosol] + H+ [cytosol] + L-Leucine [cytosol] + Phosphate [cytosol]
   Genes: NLLLEJLF_02576 or (NLLLEJLF_02573 and NLLLEJLF_02574 and NLLLEJLF_02575 and NLLLEJLF_02577) or (NLLLEJLF_02573 and NLLLEJLF_02574 and NLLLEJLF_02575 and NLLLEJLF_02579) or (NLLLEJLF_03199 and NLLLEJLF_03200 and NLLLEJLF_03201 and NLLLEJLF_03202) or (NLLLEJLF_02573 and NLLLEJLF_02574 and NLLLEJLF_02575 and NLLLEJLF_02576 and NLLLEJLF_02577) or (NLLLEJLF_02573 and NLLLEJLF_02574 and NLLLEJLF_02575 and NLLLEJLF_02576 and NLLLEJLF_02579)

362. L-leucine transport out via proton antiport (periplasm)
   H+ [periplasm] + L-Leucine [cytosol] => H+ [cytosol] + L-Leucine [periplasm]
   Genes: NLLLEJLF_01393 or NLLLEJLF_04789

363. L-leucine reversible transport via proton symport (periplasm)
   H+ [periplasm] + L-Leucine [periplasm] => H+ [cytosol] + L-Leucine [cytosol]
   Genes: NLLLEJLF_00333 or NLLLEJLF_01762

364. Melibiose transport in via symport (periplasm)
   H+ [periplasm] + Melibiose [periplasm] => H+ [cytosol] + Melibiose [cytosol]
   Genes: NLLLEJLF_01813 or NLLLEJLF_04173

365. Melibiose transport in via antiport (periplasm)
   H+ [periplasm] + Melibiose [cytosol] => H+ [cytosol] + Melibiose [periplasm]
   Genes: NLLLEJLF_00683 or NLLLEJLF_00783

366. L-methionine transport via ABC system (periplasm)
   ATP [cytosol] + H2O [cytosol] + L-Methionine [periplasm] => ADP [cytosol] + H+ [cytosol] + L-Methionine [cytosol] + Phosphate [cytosol]
   Genes: (NLLLEJLF_01635 and NLLLEJLF_01636) or (NLLLEJLF_01636 and NLLLEJLF_01991) or (NLLLEJLF_01990 and NLLLEJLF_01992) or (NLLLEJLF_01635 and NLLLEJLF_01636 and NLLLEJLF_01637) or (NLLLEJLF_01990 and NLLLEJLF_01991 and NLLLEJLF_01992) or (NLLLEJLF_03199 and NLLLEJLF_03200 and NLLLEJLF_03201 and NLLLEJLF_03202)

367. L-methionine tranport out via proton antiport (periplasm)
   H+ [periplasm] + L-Methionine [cytosol] => H+ [cytosol] + L-Methionine [periplasm]
   Genes: NLLLEJLF_01393 or NLLLEJLF_04789

368. Manganese transport in via permease (no H+)
   Manganese [cytosol] => Manganese [periplasm]
   Genes: NLLLEJLF_00271

369. Manganese (Mn+2) transport in via proton symport (periplasm)
   H+ [periplasm] + Manganese [periplasm] => H+ [cytosol] + Manganese [cytosol]
   Genes: NLLLEJLF_03189

370. Protoheme transport via ABC system  periplasm to cytosol
   ATP [cytosol] + H2O [cytosol] + Protoheme [periplasm] => ADP [cytosol] + H+ [cytosol] + Protoheme [cytosol] + Phosphate [cytosol]
   Genes: NLLLEJLF_01653 and NLLLEJLF_01658 and NLLLEJLF_04435

371. Protoheme transport via ABC system (periplasm), EC 3.6.3.41
   ATP [cytosol] + H2O [cytosol] + Protoheme [cytosol] => ADP [cytosol] + H+ [cytosol] + Protoheme [periplasm] + Phosphate [cytosol]
   Genes: NLLLEJLF_03025 or (NLLLEJLF_03023 and NLLLEJLF_03024 and NLLLEJLF_03025 and NLLLEJLF_03026 and NLLLEJLF_03027)

372. L-phenylalanine reversible transport via proton symport (periplasm)
   H+ [periplasm] + L-Phenylalanine [periplasm] => H+ [cytosol] + L-Phenylalanine [cytosol]
   Genes: NLLLEJLF_00645 or NLLLEJLF_01584 or NLLLEJLF_02076 or NLLLEJLF_02598

373. L-phenylalanine transport out (periplasm)
   L-Phenylalanine [cytosol] => L-Phenylalanine [periplasm]
   Genes: NLLLEJLF_00645

374. L-serine reversible transport via proton symport (periplasm)
   H+ [periplasm] + L-Serine [periplasm] => H+ [cytosol] + L-Serine [cytosol]
   Genes: NLLLEJLF_02647 or NLLLEJLF_03342 or NLLLEJLF_03553 or NLLLEJLF_03611

375. L-serine export via facilitated transport
   L-Serine [cytosol] => L-Serine [periplasm]
   Genes: NLLLEJLF_00688

376. L-serine via sodium symport (periplasm)
   Sodium [periplasm] + L-Serine [periplasm] => Sodium [cytosol] + L-Serine [cytosol]
   Genes: NLLLEJLF_03366

377. Spermidine transport via ABC system (periplasm), EC 3.6.3.31
   ATP [cytosol] + H2O [cytosol] + Spermidine [periplasm] => ADP [cytosol] + H+ [cytosol] + Phosphate [cytosol] + Spermidine [cytosol]
   Genes: NLLLEJLF_01450 or (NLLLEJLF_00599 and NLLLEJLF_00600) or (NLLLEJLF_00599 and NLLLEJLF_00600 and NLLLEJLF_00602) or (NLLLEJLF_00599 and NLLLEJLF_00601 and NLLLEJLF_00602) or (NLLLEJLF_00599 and NLLLEJLF_00600 and NLLLEJLF_00601 and NLLLEJLF_00602) or (NLLLEJLF_01334 and NLLLEJLF_01335 and NLLLEJLF_01346 and NLLLEJLF_01347)

378. Spermidine transport out via proton antiport (periplasm)
   H+ [periplasm] + Spermidine [cytosol] => H+ [cytosol] + Spermidine [periplasm]
   Genes: NLLLEJLF_00727 and NLLLEJLF_00728

379. L-threonine transport via ABC system (periplasm)
   ATP [cytosol] + H2O [cytosol] + L-Threonine [periplasm] => ADP [cytosol] + H+ [cytosol] + Phosphate [cytosol] + L-Threonine [cytosol]
   Genes: NLLLEJLF_02576 or (NLLLEJLF_02573 and NLLLEJLF_02574 and NLLLEJLF_02575 and NLLLEJLF_02579) or (NLLLEJLF_02573 and NLLLEJLF_02574 and NLLLEJLF_02575 and NLLLEJLF_02576 and NLLLEJLF_02579)

380. L-threonine efflux transport via proton antiport (periplasm)
   H+ [periplasm] + L-Threonine [cytosol] => H+ [cytosol] + L-Threonine [periplasm]
   Genes: NLLLEJLF_00991 or NLLLEJLF_01821 or NLLLEJLF_04574

381. L-threonine reversible transport via proton symport (periplasm)
   H+ [periplasm] + L-Threonine [periplasm] => H+ [cytosol] + L-Threonine [cytosol]
   Genes: NLLLEJLF_03342

382. L-threonine  via sodium symport (periplasm)
   Sodium [periplasm] + L-Threonine [periplasm] => Sodium [cytosol] + L-Threonine [cytosol]
   Genes: NLLLEJLF_03366

383. L-tryptophan reversible transport via proton symport (periplasm)
   H+ [periplasm] + L-Tryptophan [periplasm] => H+ [cytosol] + L-Tryptophan [cytosol]
   Genes: NLLLEJLF_00645 or NLLLEJLF_02076 or NLLLEJLF_02598 or NLLLEJLF_03311

384. L-tryptophan transport out (periplasm)
   L-Tryptophan [cytosol] => L-Tryptophan [periplasm]
   Genes: NLLLEJLF_00645

385. L-tyrosine reversible transport via proton symport (periplasm)
   H+ [periplasm] + L-Tyrosine [periplasm] => H+ [cytosol] + L-Tyrosine [cytosol]
   Genes: NLLLEJLF_00144 or NLLLEJLF_00645 or NLLLEJLF_01584 or NLLLEJLF_02076 or NLLLEJLF_02598

386. L-tyrosine transport out (periplasm)
   L-Tyrosine [cytosol] => L-Tyrosine [periplasm]
   Genes: NLLLEJLF_00645

387. Uracil transport in via proton symport (periplasm)
   H+ [periplasm] + Uracil [periplasm] => H+ [cytosol] + Uracil [cytosol]
   Genes: NLLLEJLF_03840

388. Uracil export via facillitated diffusion (periplasm)
   Uracil [cytosol] => Uracil [periplasm]

389. L-valine transport via ABC system (periplasm)
   ATP [cytosol] + H2O [cytosol] + L-Valine [periplasm] => ADP [cytosol] + H+ [cytosol] + Phosphate [cytosol] + L-Valine [cytosol]
   Genes: NLLLEJLF_02576 or (NLLLEJLF_02573 and NLLLEJLF_02574 and NLLLEJLF_02575 and NLLLEJLF_02579) or (NLLLEJLF_03199 and NLLLEJLF_03200 and NLLLEJLF_03201 and NLLLEJLF_03202) or (NLLLEJLF_02573 and NLLLEJLF_02574 and NLLLEJLF_02575 and NLLLEJLF_02576 and NLLLEJLF_02579)

390. L-valine transport out via proton antiport (periplasm)
   H+ [periplasm] + L-Valine [cytosol] => H+ [cytosol] + L-Valine [periplasm]
   Genes: NLLLEJLF_04789 or (NLLLEJLF_04184 and NLLLEJLF_04185)

391. L-valine reversible transport via proton symport (periplasm)
   H+ [periplasm] + L-Valine [periplasm] => H+ [cytosol] + L-Valine [cytosol]
   Genes: NLLLEJLF_00333 or NLLLEJLF_01762 or (NLLLEJLF_04184 and NLLLEJLF_04185)